Atrazine degradation in an organism or community that the file does not name
Subsystem of TBE6-bin-05_model_KBase_model (celawson87/reverseEcology), a genome-scale metabolic model of an organism or community that the file does not name. It holds 3 reactions and 2 genes.
The model file names no subsystems; reactions are grouped by the subsystem or pathway that their identifiers have in BiGG, VMH, KEGG or MetaCyc, so a group may be only a fragment of its pathway.

reaction | equation | compartment | EC | gene rule | PMID
4 ethylamino 2 hydroxy 6 isopropylamino 1 3 5 triazine ethylaminohydrolase | H2O + 2-Chloro-4-hydroxy-6-amino-1,3,5-triazine <=> H+ + Cl- + Ammelide | cytosol_0 | 3.5.99.3 | TBE6-bin-05.genome.CDS.2436 | -
4 Ethylamino 2 hydroxy 6 isopropylamino 1 3 5 triazine ethylaminohydrolase | H2O + H+ + Hydroxyatrazine <=> Ethylamine + N-Isopropylammelide | cytosol_0 | 3.5.4.43, 3.5.99.3 | TBE6-bin-05.genome.CDS.2436 | -
biuret amidohydrolase | H2O + Biuret <=> NH3 + Allophanate | cytosol_0 | 3.5.1.84 | TBE6-bin-05.genome.CDS.2809 | -

Genes: TBE6-bin-05.genome.CDS.2436, TBE6-bin-05.genome.CDS.2809